Generic genome-scale metabolic model of Homo sapiens (QuantitativeBiology/ai-hackathon-humangem): Folate metabolism
Organism: Homo sapiens
64 reactions and 18 genes.

reaction | equation | compartment | EC | gene rule | PMID
MAR03925: 5,6,7,8-tetrahydrobiopterin:NAD+ oxidoreductase | dihydrobiopterin + H+ + NADH ⇌ NAD+ + tetrahydrobiopterin | cytosol | 1.5.1.34 | QDPR | 7317032
MAR04654: dihydrofolate:NAD+ oxidoreductase | folate + NADH ⇌ dihydrofolate + NAD+ | cytosol | 1.5.1.3 | DHFR2 or DHFR | 15153070, 1631094, 6882460
MAR04332: 5,6,7,8-tetrahydrofolate:NAD+ oxidoreductase | dihydrofolate + H+ + NADH ⇌ NAD+ + THF | cytosol | 1.5.1.3 | DHFR2 or DHFR | 15153070, 1631094, 6882460
MAR03972: formaldehyde to 5,10-methylene-THF conversion | formaldehyde + THF → 5,10-methylene-THF + H2O | cytosol | - | - | -
MAR04442: 5,10-methylenetetrahydrofolate:NADP+ oxidoreductase | 5,10-methenyl-THF + NADPH ⇌ 5,10-methylene-THF + NADP+ | cytosol | 1.5.1.5 | MTHFD1 | 12937168, 14597174, 15033905, 16171773, 23838, 3053686, 8218174
MAR04446: 5-methyltetrahydrofolate:NADP+ oxidoreductase | 5,10-methylene-THF + 2 H+ + NADPH → 5-methyl-THF + NADP+ | cytosol | 1.5.1.20 | MTHFR | 7920641
MAR04448: 5-methyltetrahydrofolate:NAD+ oxidoreductase | 5,10-methylene-THF + 2 H+ + NADH → 5-methyl-THF + NAD+ | cytosol | 1.5.1.20 | MTHFR | 1119805, 2383427
MAR08144: 5,10-methylenetetrahydrofolate:NAD+ oxidoreductase | 5,10-methenyl-THF + NADH ⇌ 5,10-methylene-THF + NAD+ | cytosol | 1.5.1.5 | MTHFD1 | -
MAR04333: 5,6,7,8-tetrahydrofolate:NADP+ oxidoreductase | dihydrofolate + H+ + NADPH ⇌ NADP+ + THF | cytosol | 1.5.1.3 | DHFR2 or DHFR | 15153070, 16171773, 1631094, 6882460, 962851
MAR04338: Formate:tetrahydrofolate ligase (ADP-forming) | ATP + formate + THF → 10-formyl-THF + ADP + Pi | cytosol | 3.5.4.9, 6.3.4.3 | MTHFD1 | 12024029, 16171773, 3053686
MAR04336: 10-formyltetrahydrofolate:NADP+ oxidoreductase | 10-formyl-THF + H2O + NADP+ → CO2 + H+ + NADPH + THF | cytosol | 1.5.1.6 | ALDH1L2 or ALDH1L1 | 10204077, 12065246, 2733692, 3196754
MAR08108: folylpolyglutamate synthase (glutamate) | 4 ATP + 4 glutamate + THF → 4 ADP + 4 H+ + pentaglutamyl-folate(THF) + 4 Pi | cytosol | 6.3.2.17 | FPGS | -
MAR08109: folylpolyglutamate synthase (glutamate) | ATP + glutamate + pentaglutamyl-folate(THF) → ADP + H+ + hexaglutamyl-folate(THF) + Pi | cytosol | 6.3.2.17 | FPGS | -
MAR08110: folylpolyglutamate synthase (glutamate) | ATP + glutamate + hexaglutamyl-folate(THF) → ADP + H+ + heptaglutamyl-folate(THF) + Pi | cytosol | 6.3.2.17 | FPGS | -
MAR04503: 5,10-Methenyltetrahydrofolate 5-hydrolase (decyclizing) | 10-formyl-THF + H+ ⇌ 5,10-methenyl-THF + H2O | cytosol | 3.5.4.9 | MTHFD1 | 12937168, 16171773, 3053686
MAR03929: 5-Formiminotetrahydrofolate ammonia-lyase (cyclizing) | 5,10-methenyl-THF + NH3 ⇌ 5-formiminotetrahydrofolate + H+ | cytosol | 4.3.1.4 | FTCD | 10673422, 10773664, 14697341, 15272307, 7050870
MAR07908: 10-Formyltetrahydrofolate:L-glutamate ligase (ADP-forming) | 10-formyl-THF + 4 ATP + 4 glutamate → 10-formyl-THF-glu(5) + 4 ADP + 4 H+ + 4 Pi | cytosol | 6.3.2.17 | FPGS | -
MAR07910: folylpolyglutamate synthase (10-formyl-THF-glu(5)) | 10-formyl-THF-glu(5) + ATP + glutamate → 10-formyl-THF-glu(6) + ADP + H+ + Pi | cytosol | 6.3.2.17 | FPGS | -
MAR07912: folylpolyglutamate synthase (10-formyl-THF-glu(6)) | 10-formyl-THF-glu(6) + ATP + glutamate → 10-formyl-THF-glu(7) + ADP + H+ + Pi | cytosol | 6.3.2.17 | FPGS | -
MAR04655: dihydrofolate:NADP+ oxidoreductase | folate + NADPH ⇌ dihydrofolate + NADP+ | cytosol | 1.5.1.3 | DHFR2 or DHFR | 15153070, 16171773, 1631094, 4396284, 6882460, 962851
MAR08105: folylpolyglutamate synthase (dihydrofolate) | 4 ATP + dihydrofolate + 4 glutamate → 4 ADP + 4 H+ + pentaglutamyl-folate(DHF) + 4 Pi | cytosol | 6.3.2.17 | FPGS | -
MAR08106: folylpolyglutamate synthase (glutamate) | ATP + glutamate + pentaglutamyl-folate(DHF) → ADP + H+ + hexaglutamyl-folate(DHF) + Pi | cytosol | 6.3.2.17 | FPGS | -
MAR08107: folylpolyglutamate synthase (glutamate) | ATP + glutamate + hexaglutamyl-folate(DHF) → ADP + H+ + heptaglutamyl-folate(DHF) + Pi | cytosol | 6.3.2.17 | FPGS | -
MAR04656: dihydrofolate:NADP+ oxidoreductase | folate + NADPH → dihydrofolate + NADP+ | mitochondria | 1.5.1.3 | DHFR2 or DHFR | 15153070, 16171773, 1631094, 4396284, 6882460, 962851
MAR04335: 5,6,7,8-tetrahydrofolate:NADP+ oxidoreductase | dihydrofolate + H+ + NADPH ⇌ NADP+ + THF | mitochondria | 1.5.1.3 | DHFR2 or DHFR | 15153070, 16171773, 1631094, 6882460, 962851
MAR04340: Formate:tetrahydrofolate ligase (ADP-forming) | ATP + formate + THF → 10-formyl-THF + ADP + Pi | mitochondria | 3.5.4.9, 6.3.4.3 | MTHFD2 or MTHFD1L or MTHFD2L | 12024029, 16171773, 3053686
MAR04505: 5,10-Methenyltetrahydrofolate 5-hydrolase (decyclizing) | 10-formyl-THF + H+ ⇌ 5,10-methenyl-THF + H2O | mitochondria | 3.5.4.9 | MTHFD2 or MTHFD1L or MTHFD2L | 12937168, 16171773, 3053686
MAR04440: 5,10-methylenetetrahydrofolate:NAD+ oxidoreductase | 5,10-methenyl-THF + NADH ⇌ 5,10-methylene-THF + NAD+ | mitochondria | 1.5.1.15 | MTHFD2 or MTHFD2L | 12024029, 1392622, 16171773, 3258307, 8218174
MAR04444: 5,10-methylenetetrahydrofolate:NADP+ oxidoreductase | 5,10-methenyl-THF + NADPH ⇌ 5,10-methylene-THF + NADP+ | mitochondria | 1.5.1.5 | MTHFD2 or MTHFD1 or MTHFD1L | 12937168, 14597174, 15033905, 16171773, 23838, 3053686, 8218174
MAR04665: serine hydroxymethyltransferase (5,10-methenyl-THF) | 5,10-methenyl-THF + H2O → 5-formyl-THF + H+ | mitochondria | 2.1.2.10 | SHMT2 | 11087421
MAR04666: 5-Formyltetrahydrofolate cyclo-ligase (ADP-forming) | 5-formyl-THF + ATP → 5,10-methenyl-THF + ADP + Pi | mitochondria | 6.3.3.2 | MTHFS | 12207015, 12764149, 8522195
MAR07909: 10-Formyltetrahydrofolate:L-glutamate ligase (ADP-forming) | 10-formyl-THF + 4 ATP + 4 glutamate → 10-formyl-THF-glu(5) + 4 ADP + 4 H+ + 4 Pi | mitochondria | 6.3.2.17 | FPGS | -
MAR07911: folylpolyglutamate synthase (10-formyl-THF-glu(5)) | 10-formyl-THF-glu(5) + ATP + glutamate → 10-formyl-THF-glu(6) + ADP + H+ + Pi | mitochondria | 6.3.2.17 | FPGS | -
MAR07913: folylpolyglutamate synthase (10-formyl-THF-glu(6)) | 10-formyl-THF-glu(6) + ATP + glutamate → 10-formyl-THF-glu(7) + ADP + H+ + Pi | mitochondria | 6.3.2.17 | FPGS | -
MAR08115: folylpolyglutamate synthase (glutamate) | 4 ATP + 4 glutamate + THF → 4 ADP + 4 H+ + pentaglutamyl-folate(THF) + 4 Pi | mitochondria | 6.3.2.17 | FPGS | -
MAR08116: folylpolyglutamate synthase (glutamate) | ATP + glutamate + pentaglutamyl-folate(THF) → ADP + H+ + hexaglutamyl-folate(THF) + Pi | mitochondria | 6.3.2.17 | FPGS | -
MAR08117: folylpolyglutamate synthase (glutamate) | ATP + glutamate + hexaglutamyl-folate(THF) → ADP + H+ + heptaglutamyl-folate(THF) + Pi | mitochondria | 6.3.2.17 | FPGS | -
MAR08112: folylpolyglutamate synthase (dihydrofolate) | 4 ATP + dihydrofolate + 4 glutamate → 4 ADP + 4 H+ + pentaglutamyl-folate(DHF) + 4 Pi | mitochondria | 6.3.2.17 | FPGS | -
MAR08113: folylpolyglutamate synthase (glutamate) | ATP + glutamate + pentaglutamyl-folate(DHF) → ADP + H+ + hexaglutamyl-folate(DHF) + Pi | mitochondria | 6.3.2.17 | FPGS | -
MAR08114: folylpolyglutamate synthase (glutamate) | ATP + glutamate + hexaglutamyl-folate(DHF) → ADP + H+ + heptaglutamyl-folate(DHF) + Pi | mitochondria | 6.3.2.17 | FPGS | -
MAR07145: GTP 3',8-cyclase [(8S)-3',8-cyclo-7,8-dihydroguanosine 5'-triphosphate-forming] | GTP + H2O → cPMP + PPi | cytosol | 4.1.99.22, 4.6.1.17 | MOCS1 | -
MAR07146: molybdenum cofactor synthesis (cPMP) | cPMP + 7 H+ + 8 NADPH + 2 PAPS → 8 H2O + molybdopterin + 8 NADP+ + 2 PAP | cytosol | 2.8.1.12 | MOCS2 | -
MAR07147: ATP:molybdopterin adenylyltransferase | ATP + H+ + molybdopterin → adenylated molybdopterin + PPi | cytosol | 2.7.7.75 | GPHN | -
MAR07922: gamma-glutamyl hydrolase (10-formyl-THF-glu(7)) | 10-formyl-THF-glu(7) + H2O → 10-formyl-THF-glu(6) + glutamate | extracellular | 3.4.19.9 | GGH | -
MAR07921: gamma-glutamyl hydrolase (10-formyl-THF-glu(6)) | 10-formyl-THF-glu(6) + H2O → 10-formyl-THF-glu(5) + glutamate | extracellular | 3.4.19.9 | GGH | -
MAR07920: gamma-glutamyl hydrolase (10-formyl-THF-glu(5)) | 10-formyl-THF-glu(5) + 4 H2O → 10-formyl-THF + 4 glutamate | extracellular | 3.4.19.9 | GGH | -
MAR07925: gamma-glutamyl hydrolase (10-formyl-THF-glu(7)) | 10-formyl-THF-glu(7) + H2O → 10-formyl-THF-glu(6) + glutamate | lysosome | 3.4.19.9 | GGH | -
MAR07919: gamma-glutamyl hydrolase (10-formyl-THF-glu(6)) | 10-formyl-THF-glu(6) + H2O → 10-formyl-THF-glu(5) + glutamate | lysosome | 3.4.19.9 | GGH | -
MAR07916: gamma-glutamyl hydrolase (10-formyl-THF-glu(5)) | 10-formyl-THF-glu(5) + 4 H2O → 10-formyl-THF + 4 glutamate | lysosome | 3.4.19.9 | GGH | -
MAR08139: gamma-glutamyl hydrolase (heptaglutamyl-folate(DHF)) | H2O + heptaglutamyl-folate(DHF) → glutamate + hexaglutamyl-folate(DHF) | extracellular | 3.4.19.9 | GGH | -
MAR08135: gamma-glutamyl hydrolase (hexaglutamyl-folate(DHF)) | H2O + hexaglutamyl-folate(DHF) → glutamate + pentaglutamyl-folate(DHF) | extracellular | 3.4.19.9 | GGH | -
MAR08129: gamma-glutamyl hydrolase (pentaglutamyl-folate(DHF)) | 4 H2O + pentaglutamyl-folate(DHF) → dihydrofolate + 4 glutamate | extracellular | 3.4.19.9 | GGH | -
MAR08140: gamma-glutamyl hydrolase (heptaglutamyl-folate(DHF)) | H2O + heptaglutamyl-folate(DHF) → glutamate + hexaglutamyl-folate(DHF) | lysosome | 3.4.19.9 | GGH | -
MAR08136: gamma-glutamyl hydrolase (hexaglutamyl-folate(DHF)) | H2O + hexaglutamyl-folate(DHF) → glutamate + pentaglutamyl-folate(DHF) | lysosome | 3.4.19.9 | GGH | -
MAR08130: gamma-glutamyl hydrolase (pentaglutamyl-folate(DHF)) | 4 H2O + pentaglutamyl-folate(DHF) → dihydrofolate + 4 glutamate | lysosome | 3.4.19.9 | GGH | -
MAR08141: gamma-glutamyl hydrolase (heptaglutamyl-folate(THF)) | H2O + heptaglutamyl-folate(THF) → glutamate + hexaglutamyl-folate(THF) | extracellular | 3.4.19.9 | GGH | -
MAR08137: gamma-glutamyl hydrolase (hexaglutamyl-folate(THF)) | H2O + hexaglutamyl-folate(THF) → glutamate + pentaglutamyl-folate(THF) | extracellular | 3.4.19.9 | GGH | -
MAR08132: tetrahydropteroyl-poly-gamma-glutamate gamma-glutamylhydrolase | 4 H2O + pentaglutamyl-folate(THF) → 4 glutamate + THF | extracellular | 3.4.19.9 | GGH | -
MAR08142: gamma-glutamyl hydrolase (heptaglutamyl-folate(THF)) | H2O + heptaglutamyl-folate(THF) → glutamate + hexaglutamyl-folate(THF) | lysosome | 3.4.19.9 | GGH | -
MAR08138: gamma-glutamyl hydrolase (hexaglutamyl-folate(THF)) | H2O + hexaglutamyl-folate(THF) → glutamate + pentaglutamyl-folate(THF) | lysosome | 3.4.19.9 | GGH | -
MAR08133: tetrahydropteroyl-poly-gamma-glutamate gamma-glutamylhydrolase | 4 H2O + pentaglutamyl-folate(THF) → 4 glutamate + THF | lysosome | 3.4.19.9 | GGH | -
MAR08143: 5-Formyltetrahydrofolate cyclo-ligase (ADP-forming) | 5-formyl-THF + ATP → 5,10-methenyl-THF + ADP + Pi | cytosol | 6.3.3.2 | MTHFS | -
MAR08758: formate:NAD+ oxidoreductase | formate + NAD+ → CO2 + NADH | cytosol | 1.5.1.6 | ALDH1L2 or ALDH1L1 | -
MAR09726: 5-Formyltetrahydrofolate:L-glutamate N-formiminotransferase | 5-formyl-THF + glutamate → H+ + THF + N-formyl-L-glutamate | cytosol | 2.1.2.5 | FTCD | -